Pyrimidine metabolism in Firmicutes bacterium CAG:882
Subsystem of 1262991.0 (lanl/friendlyNets), a genome-scale metabolic model of Firmicutes bacterium CAG:882. It holds 53 reactions and 32 genes.
The model file names no subsystems; reactions are grouped by the subsystem or pathway that their identifiers have in BiGG, VMH, KEGG or MetaCyc, so a group may be only a fragment of its pathway.

- ATP + CMP + H+ <=> ADP + CDP in the cytosol. ATP:CMP phosphotransferase (EC 2.7.4.14, 2.7.4.25), encoded by CDD66770.1 or CDD63654.1 or CDD66228.1 or CDD65726.1.
- CDP + trdrd => H2O + dCDP + trdox in the cytosol. 2'-Deoxycytidine diphosphate:oxidized-thioredoxin 2'-oxidoreductase (EC 1.17.4.1), no gene assigned.
- dCMP + ATP + H+ <=> dCDP + ADP in the cytosol. ATP:dCMP phosphotransferase (EC 2.7.4.14, 2.7.4.25), encoded by CDD66770.1 or CDD63654.1 or CDD66228.1 or CDD65726.1.
- dCTP + Cytidine <=> CMP + H+ + dCDP in the cytosol. dCTP:cytidine 5'-phosphotransferase (EC 2.7.1.48), encoded by CDD65930.1 or CDD65695.1.
- Uridine + dCTP <=> H+ + UMP + dCDP in the cytosol. dCTP:uridine 5'-phosphotransferase (EC 2.7.1.48), encoded by CDD65930.1 or CDD65695.1.
- dATP + Uridine <=> dADP + H+ + UMP in the cytosol. dATP:uridine 5'-phosphotransferase (EC 2.7.1.48), encoded by CDD65930.1 or CDD65695.1.
- H2O + UMP => Phosphate + Uridine in the cytosol. Uridine 5'-monophosphate phosphohydrolase (EC 3.1.3.5), encoded by CDD65224.1 or CDD65958.1.
- Uridine + TTP => H+ + UMP + dTDP in the cytosol. dTTP:uridine 5'-phosphotransferase (EC 2.7.1.48), encoded by CDD65930.1 or CDD65695.1.
- dGTP + Uridine <=> H+ + UMP + dGDP in the cytosol. dGTP:uridine 5'-phosphotransferase (EC 2.7.1.48), encoded by CDD65930.1 or CDD65695.1.
- ATP + H+ + UMP <=> ADP + UDP in the cytosol. ATP:UMP phosphotransferase (EC 2.7.4.14, 2.7.4.22, 2.7.4.4), encoded by CDD65707.1.
- Uridine + dUTP <=> H+ + UMP + dUDP in the cytosol. dUTP:uridine 5'-phosphotransferase (EC 2.7.1.48), encoded by CDD65930.1 or CDD65695.1.
- ITP + Uridine <=> H+ + IDP + UMP in the cytosol. ITP:uridine 5'-phosphotransferase (EC 2.7.1.48), encoded by CDD65930.1.
- ITP + Cytidine <=> IDP + CMP + H+ in the cytosol. ITP:cytidine 5'-phosphotransferase (EC 2.7.1.48), encoded by CDD65930.1.
- dUTP + Cytidine <=> dUDP + CMP + H+ in the cytosol. dUTP:cytidine 5'-phosphotransferase (EC 2.7.1.48), encoded by CDD65930.1 or CDD65695.1.
- dGTP + Cytidine <=> CMP + H+ + dGDP in the cytosol. dGTP:cytidine 5'-phosphotransferase (EC 2.7.1.48), encoded by CDD65930.1 or CDD65695.1.
- UTP + Uridine => UDP + H+ + UMP in the cytosol. UTP:uridine 5'-phosphotransferase (EC 2.7.1.48), encoded by CDD65930.1 or CDD65695.1.
- Phosphate + Uridine <=> Uracil + Ribose 1-phosphate in the cytosol. Uridine:phosphate alpha-D-ribosyltransferase (EC 2.4.2.2, 2.4.2.3), encoded by CDD64823.1.
- Uracil + PRPP => PPi + H+ + UMP in the cytosol. UMP:diphosphate phospho-alpha-D-ribosyltransferase (EC 2.4.2.9), encoded by CDD66494.1.
- Phosphate + Deoxyuridine <=> Uracil + deoxyribose-1-phosphate in the cytosol. deoxyuridine:orthophosphate 2-deoxy-D-ribosyltransferase (EC 2.4.2.1, 2.4.2.23, 2.4.2.3), encoded by CDD64823.1 or CDD63688.1.
- Thymidine + Phosphate <=> Thymine + deoxyribose-1-phosphate in the cytosol. thymidine:phosphate deoxy-alpha-D-ribosyltransferase (EC 2.4.2.2, 2.4.2.4), encoded by CDD64823.1.
- Phosphate + Cytidine <=> Cytosine + Ribose 1-phosphate in the cytosol. Cytidine:orthophosphate alpha-D-ribosyltransferase (EC 2.4.2.2), encoded by CDD64823.1.
- GTP + Uridine => GDP + H+ + UMP in the cytosol. GTP:uridine 5'-phosphotransferase (EC 2.7.1.48), encoded by CDD65930.1.
- ATP + Uridine => ADP + H+ + UMP in the cytosol. ATP:uridine 5'-phosphotransferase (EC 2.7.1.48), encoded by CDD65930.1.
- dATP + Cytidine <=> CMP + H+ + dADP in the cytosol. dATP:cytidine 5'-phosphotransferase (EC 2.7.1.48), encoded by CDD65930.1 or CDD65695.1.
- NADPH + H+ + trdox <=> NADP + trdrd in the cytosol. NADPH:oxidized-thioredoxin oxidoreductase (EC 1.6.4.5, 1.8.1.9), encoded by CDD65397.1 or CDD66671.1.
- trdrd + CTP => trdox + H2O + dCTP in the cytosol. 2'-Deoxyuridine 5'-triphosphate:oxydized-thioredoxin 2'-oxidoreductase (EC 1.17.4.2), encoded by CDD63888.1.
- UTP + trdrd => H2O + dUTP + trdox in the cytosol. 2'-Deoxyuridine 5'-triphosphate:oxydized-thioredoxin 2'-oxidoreductase (EC 1.17.4.2), encoded by CDD63888.1.
- H2O + dUTP => PPi + 2 H+ + dUMP in the cytosol. dUTP nucleotidohydrolase (EC 3.6.1.19, 3.6.1.23), encoded by CDD63755.1.
- H2O + dUMP => Phosphate + Deoxyuridine in the cytosol. 2'-Deoxyuridine 5'-monophosphate phosphohydrolase (EC 3.1.3.5), encoded by CDD65958.1 or CDD65224.1 or CDD65958.1.
- Deoxyuridine + ATP => ADP + H+ + dUMP in the cytosol. ATP:deoxyuridine 5'-phosphotransferase (EC 2.7.1.21), encoded by CDD64302.1.
- ATP + CDP => ADP + CTP in the cytosol. ATP:CDP phosphotransferase (EC 2.7.4.6), no gene assigned.
- H2O + dCMP => Deoxycytidine + Phosphate in the cytosol. 2'-Deoxycytidine 5'-monophosphate phosphohydrolase (EC 3.1.3.-, 3.1.3.5), encoded by CDD65224.1 or CDD65958.1.
- H2O + H+ + Deoxycytidine => NH3 + Deoxyuridine in the cytosol. Deoxycytidine aminohydrolase (EC 3.5.4.14, 3.5.4.5), encoded by CDD66806.1.
- H2O + H+ + dCMP => dUMP + NH3 in the cytosol. dCMP aminohydrolase (EC 3.5.4.12), encoded by CDD66799.1.
- S-Dihydroorotate + H2O <=> N-Carbamoyl-L-aspartate + H+ in the cytosol. (S)-Dihydroorotate amidohydrolase (EC 3.5.2.3), encoded by CDD63899.1.
- 2',3'-Cyclic CMP + H2O => 3'-CMP + H+ in the cytosol. 2',3'-Cyclic CMP 3'-nucleotidohydrolase (EC 3.1.4.16), encoded by CDD65959.1.
- H2O + CMP => Phosphate + Cytidine in the cytosol. Cytidine-5'-monophosphate phosphohydrolase (EC 3.1.3.5, 3.1.3.91), encoded by CDD65224.1 or CDD65958.1.
- GTP + Cytidine => GDP + CMP + H+ in the cytosol. GTP:cytidine 5'-phosphotransferase (EC 2.7.1.-, 2.7.1.48), encoded by CDD65930.1.
- TTP + Cytidine => CMP + H+ + dTDP in the cytosol. dTTP:cytidine 5'-phosphotransferase (EC 2.7.1.48), encoded by CDD65930.1 or CDD65695.1.
- ATP + Cytidine => ADP + CMP + H+ in the cytosol. ATP:cytidine 5'-phosphotransferase (EC 2.7.1.-, 2.7.1.213, 2.7.1.48), encoded by CDD65930.1.
- UTP + Cytidine => UDP + CMP + H+ in the cytosol. UTP:cytidine 5'-phosphotransferase (EC 2.7.1.48), encoded by CDD65930.1.
- H2O + H+ + Cytidine => NH3 + Uridine in the cytosol. Cytidine aminohydrolase (EC 3.5.4.5), encoded by CDD66806.1.
- 2',3'-Cyclic UMP + H2O => 3'-UMP + H+ in the cytosol. 2',3'-Cyclic UMP 3'-nucleotidohydrolase (EC 3.1.4.16), encoded by CDD65959.1.
- L-Aspartate + Carbamoylphosphate => Phosphate + H+ + N-Carbamoyl-L-aspartate in the cytosol. Carbamoyl-phosphate:L-aspartate carbamoyltransferase (EC 2.1.3.2), encoded by CDD64561.1 or CDD65693.1 or CDD65692.1 or CDD64563.1.
- UppppU + H2O => UTP + H+ + UMP in the cytosol. P1,P4-bis(5'-uridyl)-tetraphosphate uridylohydrolase (EC 3.6.1.17), encoded by CDD66633.1 or CDD64635.1.
- H2O + ATP + L-Glutamine + UTP => ADP + Phosphate + L-Glutamate + CTP + 2 H+ in the cytosol. UTP:L-glutamine amido-ligase (ADP-forming) (EC 6.3.4.2), encoded by CDD63260.1.
- ATP + NH3 + UTP => ADP + Phosphate + CTP + 2 H+ in the cytosol. UTP:ammonia ligase(ADP-forming) (EC 6.3.4.2), encoded by CDD63260.1.
- NAD + S-Dihydroorotate <=> NADH + H+ + Orotate in the cytosol. (S)-dihydroorotate:NAD+ oxidoreductase (EC 1.3.1.14, 1.3.3.2), encoded by CDD64265.1 or CDD64264.1.
- Orotate + PRPP => PPi + H+ + Orotidylic acid in the cytosol. Orotidine-5'-phosphate:diphosphate phospho-alpha-D-ribosyl-transferase (EC 2.4.2.10), encoded by CDD64267.1.
- Orotidylic acid + H+ => UMP + CO2 in the cytosol. orotidine-5'-phosphate carboxy-lyase (UMP-forming) (EC 4.1.1.23), encoded by CDD64263.1.
- ATP + UDP => ADP + UTP in the cytosol. ATP:UDP phosphotransferase (EC 2.7.4.6), no gene assigned.
- dTMP + H2O => Phosphate + Thymidine in the cytosol. Thymidylate 5'-phosphohydrolase (EC 3.1.3.35, 3.1.3.5), encoded by CDD65224.1 or CDD65958.1.
- ATP + Thymidine => ADP + H+ + dTMP in the cytosol. ATP:thymidine 5'-phosphotransferase (EC 2.7.1.21), encoded by CDD64302.1.

Genes: CDD66770.1, CDD63654.1, CDD66228.1, CDD65726.1, CDD65930.1, CDD65695.1, CDD65224.1, CDD65958.1, CDD63888.1, CDD64263.1, CDD66799.1, CDD64267.1, CDD63899.1, CDD65959.1, CDD64823.1, CDD64302.1, CDD66494.1, CDD63260.1, CDD64561.1, CDD65693.1, CDD65692.1, CDD64563.1, CDD66633.1, CDD64635.1, CDD64265.1, CDD64264.1, CDD66806.1, CDD65707.1, CDD63688.1, CDD63755.1, CDD65397.1, CDD66671.1